One subsystem of Streptomyces_YR139_pacbio.gbk_genome_proteins_newids (pranjan77/syncom_tests), a genome-scale metabolic model of an organism or community that the file does not name: 4 reactions and 5 genes.
The model file names no subsystems; reactions are grouped by the subsystem or pathway that their identifiers have in BiGG, VMH, KEGG or MetaCyc, so a group may be only a fragment of its pathway.

- Allantoate + H2O ⇌ (-)-Ureidoglycolate + Urea in the cytosol. Allantoate amidinohydrolase  reversible (EC 3.5.3.4), encoded by Streptomyces_YR139_pacbio_PROKKA_01800.
- L-Aspartate + CO2 + Ammonium ⇌ N-Carbamoyl-L-aspartate + H2O + 2 H+ in the cytosol. ASLP, no gene assigned.
- L-Glutamate + 3-(Imidazol-4-yl)-2-oxopropyl phosphate → 2-Oxoglutarate + L-Histidinol phosphate in the cytosol. Histidinol-phosphate transaminase (EC 2.6.1.9), encoded by Streptomyces_YR139_pacbio_PROKKA_00144 or Streptomyces_YR139_pacbio_PROKKA_00354 or Streptomyces_YR139_pacbio_PROKKA_05529.
- ATP + Alpha-D-Ribose 5-phosphate ⇌ AMP + H+ + 5-Phospho-alpha-D-ribose 1-diphosphate in the cytosol. Phosphoribosylpyrophosphate synthetase (EC 2.7.6.1), encoded by Streptomyces_YR139_pacbio_PROKKA_06266.

Subsystem: Histidine metabolism